Path2Models BMID000000141270: Geraniol degradation
Organism: Caulobacter crescentus (strain NA1000 / CB15N)
9 reactions and 8 genes.
The model assigns no subsystems; reactions are grouped by the KEGG pathway of their KEGG reaction, so a group may be only a fragment of its pathway. Arrows are two-way because the pipeline did not curate directions.

- FADH2 + (2E)-5-methylhexa-2,4-dienoyl-CoA <-> 5-methylhex-4-enoyl-CoA + FAD in the intracellular. R08092 (EC 1.3.99.-), encoded by CCNA_01368.
- H2O + (2E)-5-methylhexa-2,4-dienoyl-CoA <-> 3-hydroxy-5-methylhex-4-enoyl-CoA in the intracellular. 3-hydroxy-5-methylhex-4-enoyl-CoA hydro-lyase (EC 4.2.1.-, 4.2.1.17), encoded by CCNA_00074 or CCNA_00358 or CCNA_01414 or CCNA_01794 or CCNA_01891.
- H(+) + NADH(2-) + 5-methyl-3-oxo-4-hexenoyl-CoA <-> 3-hydroxy-5-methylhex-4-enoyl-CoA + NAD(+) in the intracellular. 3-hydroxy-5-methylhex-4-enoyl-CoA:NAD+ oxidoreductase (EC 1.1.1.35), encoded by CCNA_00074.
- H2O + (R)-(+)-citronellal + NAD(+) <-> H(+) + H(+) + NADH(2-) + citronellate in the intracellular. R08087 (EC 1.2.1.-), encoded by CCNA_00405.
- H2O + (S)-(-)-citronellal + NAD(+) <-> H(+) + H(+) + NADH(2-) + citronellate in the intracellular. R08096 (EC 1.2.1.-), encoded by CCNA_00405.
- (R)-(+)-citronellol + NAD(+) <-> H(+) + NADH(2-) + (R)-(+)-citronellal in the intracellular. alcohol dehydrogenase [NAD(P)+] (EC 1.1.1.-), encoded by CCNA_00405.
- H(+) + (R)-(+)-citronellal + NADPH <-> NADP(+) + (R)-(+)-citronellol in the intracellular. R08084 (EC 1.1.1.183), encoded by CCNA_00405.
- H(+) + NADH(2-) + (S)-(-)-citronellal <-> NAD(+) + (S)-(-)-citronellol in the intracellular. alcohol dehydrogenase [NAD(P)+] (EC 1.1.1.-), encoded by CCNA_00405.
- 4 H(+) + acetate + 7-methyl-3-oxooct-6-enoyl-CoA OK <-> 4 H(+) + 3-hydroxy-3-(4-methylpent-3-en-1-yl)glutaryl-CoA(5-) in the intracellular. 3-hydroxy-3-(4-methylpent-3-en-1-yl)glutaryl-CoA acetate-lyase (7-methyl-3-oxooct-6-enoyl-CoA-forming) (EC 4.1.3.26, 4.1.3.4), encoded by CCNA_00500.

Genes: CCNA_00074, CCNA_01368, CCNA_00358, CCNA_01414, CCNA_01794, CCNA_01891, CCNA_00405, CCNA_00500